Cardiolipin Biosynthesis CL(13:0/i-13:0/a-15:0/25:0) (SMP0197170, PW198863)

Organism: Homo sapiens
Category: Metabolite Pathway / Metabolic

Description
Cardiolipin (CL) is an important component of the inner mitochondrial membrane where it constitutes about 20% of the total lipid composition. It is essential for the optimal function of numerous enzymes that are involved in mitochondrial energy metabolism (Wikipedia). Cardiolipin biosynthesis occurs mainly in the mitochondria, but there also exists an alternative synthesis route for CDP-diacylglycerol that takes place in the endoplasmic reticulum. This second route may supplement this pathway. All membrane-localized enzymes are coloured dark green in the image. First, dihydroxyacetone phosphate (or glycerone phosphate) from glycolysis is used by the cytosolic enzyme glycerol-3-phosphate dehydrogenase [NAD(+)] to synthesize sn-glycerol 3-phosphate. Second, the mitochondrial outer membrane enzyme glycerol-3-phosphate acyltransferase esterifies an acyl-group to the sn-1 position of sn-glycerol 3-phosphate to form 1-acyl-sn-glycerol 3-phosphate (lysophosphatidic acid or LPA). Third, the enzyme 1-acyl-sn-glycerol-3-phosphate acyltransferase converts LPA into phosphatidic acid (PA or 1,2-diacyl-sn-glycerol 3-phosphate) by esterifying an acyl-group to the sn-2 position of the glycerol backbone. PA is then transferred to the inner mitochondrial membrane to continue cardiolipin synthesis. Fourth, magnesium-dependent phosphatidate cytidylyltransferase catalyzes the conversion of PA into CDP-diacylglycerol. Fifth, CDP-diacylglycerol--glycerol-3-phosphate 3-phosphatidyltransferase synthesizes phosphatidylglycerophosphate (PGP). Sixth, phosphatidylglycerophosphatase and protein-tyrosine phosphatase dephosphorylates PGP to form phosphatidylglycerol (PG). Last, cardiolipin synthase catalyzes the synthesis of cardiolipin by transferring a phosphatidyl group from a second CDP-diacylglycerol to PG. It requires a divalent metal cation cofactor.

Reactions among these elements
1. Dihydroxyacetone phosphate + NADH => Glycerol 3-phosphate + NAD; catalyst: Glycerol-3-phosphate dehydrogenase [NAD(+)], cytoplasmic (GPD1)

Proteins
Glycerol-3-phosphate dehydrogenase [NAD(+)], cytoplasmic (GPD1, P21695); 1-Acyl-sn-glycerol-3-phosphate acyltransferase epsilon (AGPAT5, Q9NUQ2); Phosphatidate cytidylyltransferase 2 (CDS2, O95674); CDP-diacylglycerol--glycerol-3-phosphate 3-phosphatidyltransferase, mitochondrial (PGS1, Q32NB8); Phosphatidylglycerophosphatase and protein-tyrosine phosphatase 1 (PTPMT1, Q8WUK0); Cardiolipin synthase (CRLS1, Q9UJA2); Glycerol-3-phosphate acyltransferase

Genes in the diagram
GPAM

Metabolites
Coenzyme A; Cytidine monophosphate; Cytidine triphosphate; Dihydroxyacetone phosphate; Glycerol 3-phosphate; Hydrogen Ion; Isotridecanoyl-CoA; NAD; NADH; PG(16:0/16:0); Phosphate; Pyrophosphate; Tridecanoyl-CoA; Water

References
PMID 16678169, PMID 21173190, PMID 22409430, PMID 18238778, PMID 16460752, PMID 24549054, PMID 7772607, PMID 14702039, PMID 17974005